AGORA2 Streptococcus pneumoniae GA19101: Exchange/demand reaction
Organism: Streptococcus pneumoniae GA19101
158 reactions and 108 genes.

- ATP + Water -> ADP + proton + hydrogenphosphate in the cytosol. Demand for ATP, Cytosolic, no gene assigned.
- -> DNA replication in the cytosol. DNA replication, encoded by CN56_RS08260 and CN56_RS08130 and CN56_RS07000 and CN56_RS11080 and CN56_RS09075 and CN56_RS09155 and CN56_RS10300 and unknown genes and CN56_RS06745 and CN56_RS08055 and CN56_RS08945 and CN56_RS07155 and CN56_RS11750 and CN56_RS06935 and CN56_RS13750 and CN56_RS13745 and CN56_RS06925 and CN56_RS11210 and CN56_RS08240 and CN56_RS11745 and unknown gene and CN56_RS06540.
- -> Protein biosynthesis in the cytosol. Protein biosynthesis, encoded by CN56_RS13060 and CN56_RS07460 and CN56_RS09720 and (CN56_RS12545 or CN56_RS07520 or CN56_RS13245) and CN56_RS05715 and CN56_RS04315 and CN56_RS13600 and CN56_RS05760 and CN56_RS07455 and CN56_RS12915 and CN56_RS06310 and CN56_RS12960 and CN56_RS03695 and CN56_RS13670 and CN56_RS04305 and CN56_RS06840 and CN56_RS09580 and CN56_RS04450 and CN56_RS06650 and CN56_RS04520 and CN56_RS10305 and CN56_RS05165 and CN56_RS11205 and CN56_RS05770 and CN56_RS13135 and CN56_RS06585 and CN56_RS09440 and CN56_RS04265 and CN56_RS04340 and CN56_RS04525 and CN56_RS05170 and CN56_RS04290 and CN56_RS04250 and CN56_RS04335 and CN56_RS04225 and CN56_RS04215 and unknown gene and CN56_RS04280 and CN56_RS05820 and CN56_RS10020 and CN56_RS05995 and CN56_RS04640 and CN56_RS05185 and CN56_RS04275 and CN56_RS09445 and CN56_RS04345 and CN56_RS12390 and CN56_RS05160 and CN56_RS04260 and CN56_RS13545 and CN56_RS13180 and CN56_RS08205 and CN56_RS04310 and CN56_RS10015 and unknown gene and CN56_RS04220 and CN56_RS04355 and CN56_RS04245 and CN56_RS13240 and CN56_RS04235 and CN56_RS04645 and CN56_RS09330 and CN56_RS04240 and CN56_RS09300 and CN56_RS04295 and CN56_RS05050 and CN56_RS10835 and CN56_RS10710 and CN56_RS04255 and CN56_RS04300 and CN56_RS08215 and CN56_RS04285 and CN56_RS10295 and CN56_RS13795 and CN56_RS04230 and CN56_RS04270 and CN56_RS10735.
- -> RNA transcription in the cytosol. RNA transcription, encoded by unknown gene and CN56_RS05640 and CN56_RS04350 and CN56_RS08060 and CN56_RS12700 and CN56_RS12240 and CN56_RS08975 and CN56_RS12235 and CN56_RS09080 and unknown gene and CN56_RS06605 and CN56_RS10380 and CN56_RS08980.
Boundary reactions, cytosol, leaves the system: 5-deoxyribose; 5-Methylthio-D-ribose; Hydroquinone; Sodium; L-homocysteine; Ubiquinol-8; teichuronic acid (GlcA + GalNac, 45 repeating unit).
Boundary reactions, cytosol, both ways: 4,5-dihydroxy-2,3-pentanedione; Produced biomass; Peptidoglycan polymer (n-1 subunits).
Boundary reactions, extracellular space, both ways: meso-2,6-Diaminoheptanedioate; 4-Aminobenzoate; 4-Amino-5-hydroxymethyl-2-methylpyrimidine; 7-Aminoclonazepam; Tyr-194 of apo-glycogenin protein (primer for glycogen synthesis); Acetate; Acetaldehyde; N-acetyl-D-glucosamine; N-acetylneuraminate; Adenine; Adenosylcobalamin; L-alanine; L-alanyl-L-aspartate; L-alanyl-L-glutamine; L-alanyl-L-glutamate; L-alanylglycine; L-alanyl-L-histidine; L-alanyl-L-leucine; L-alanyl-L-threonine; 7-Amino Nitrozepam; L-arabinose; Arbutin; L-arginine; L-asparagine; L-aspartate; Biotin; calcium(2+); Cadmium; cellobiose; L-cysteinylglycine; Chloramphenicol; Chloride; Carbon dioxide; Co2+; Cu2+; L-cysteine; Clonazepam; Gemcitabine; 2,2-Difluorodeoxyuridine; Ethanol; formaldehyde; Fe2+; Fe3+; Folate; Formate; D-Fructose; D-Galactose; galactitol; D-Glucosamine; glycolaldehyde; D-glucose; D-glucuronate; L-glutamine; L-glutamate; Glycine; Glycyl-L-asparagine; Glycyl-L-aspartate; glycine betaine; Glycerol; Gly-Cys; Glycyl-L-glutamine; Glycyl-L-glutamate; glycogen, structure 2 (glycogenin-1,6-{7[1,4-Glc], 4[1,4-Glc]}); glycogen, structure 4 (glycogenin-1,6-{2[1,4-Glc], [1,4-Glc]}); glycogen, structure 5 (glycogenin-2[1,4-Glc]); Glycylleucine; Glycyl-L-methionine; Glycylphenylalanine; Glycylproline; Glycyl-L-tyrosine; proton; Water; Hydrogen sulfide; hyaluronan; hyaluronan degradation product 1; hyaluronan biosynthesis, precursor 1; Hg2+; L-histidine; L-isoleucine; Chicory inulin; potassium; Kestose (2 fru, 1 glc inulin-type fructo-oligosaccharide); Kestopentaose (4 fru, 1 glc inulin-type fructo-oligosaccharide); Kestotetraose (3 fru, 1 glc inulin-type fructo-oligosaccharide); L-lactate; Lactulose; Lactose; L-leucine; L-lysine; Maltose; Maltohexaose; maltotriose; D-Mannose; mannotriose (beta-1,4); D-Methionine; L-methionine; L-methionyl-L-alanine; L-methionine-R-sulfoxide; L-Methionine Sulfoxide; magnesium; Mn2+; D-Mannitol; Menaquinone 7; Sodium; Nicotinate; Nicotinamide; Nitrosochloramphenicol; Ammonium; NMN; Nitrate; Nitrazepam, Benzalin, Neozepam; O2; Ornithine; Lead; L-phenylalanine; Protoheme; hydrogenphosphate; (R)-Pantothenate; L-proline; Putrescine; Pyridoxine; Ubiquinone-8; Raffinose; Riboflavin; Salicin; D-glucitol; sulfate; Spermidine; Stachyose; Succinate; Sucrose; Thiamin; L-threonine; trimethylamine; Trimethylamine N-oxide; Trehalose; L-tryptophan; L-tyrosine; uracil; Urea; L-valine; Xanthine; aldehydo-D-xylose; Zinc.

Genes: CN56_RS08260, CN56_RS08130, CN56_RS07000, CN56_RS11080, CN56_RS09075, CN56_RS09155, CN56_RS10300, CN56_RS06745, CN56_RS08055, CN56_RS08945, CN56_RS07155, CN56_RS11750, CN56_RS06935, CN56_RS13750, CN56_RS13745, CN56_RS06925, CN56_RS11210, CN56_RS08240, CN56_RS11745, CN56_RS06540, CN56_RS13060, CN56_RS07460, CN56_RS09720, CN56_RS12545, CN56_RS07520, CN56_RS13245, CN56_RS05715, CN56_RS04315, CN56_RS13600, CN56_RS05760, CN56_RS07455, CN56_RS12915, CN56_RS06310, CN56_RS12960, CN56_RS03695, CN56_RS13670, CN56_RS04305, CN56_RS06840, CN56_RS09580, CN56_RS04450, CN56_RS06650, CN56_RS04520, CN56_RS10305, CN56_RS05165, CN56_RS11205, CN56_RS05770, CN56_RS13135, CN56_RS06585, CN56_RS09440, CN56_RS04265, CN56_RS04340, CN56_RS04525, CN56_RS05170, CN56_RS04290, CN56_RS04250, CN56_RS04335, CN56_RS04225, CN56_RS04215, CN56_RS04280, CN56_RS05820, CN56_RS10020, CN56_RS05995, CN56_RS04640, CN56_RS05185, CN56_RS04275, CN56_RS09445, CN56_RS04345, CN56_RS12390, CN56_RS05160, CN56_RS04260, CN56_RS13545, CN56_RS13180, CN56_RS08205, CN56_RS04310, CN56_RS10015, CN56_RS04220, CN56_RS04355, CN56_RS04245, CN56_RS13240, CN56_RS04235, CN56_RS04645, CN56_RS09330, CN56_RS04240, CN56_RS09300, CN56_RS04295, CN56_RS05050, CN56_RS10835, CN56_RS10710, CN56_RS04255, CN56_RS04300, CN56_RS08215, CN56_RS04285, CN56_RS10295, CN56_RS13795, CN56_RS04230, CN56_RS04270, CN56_RS10735, CN56_RS05640, CN56_RS04350, CN56_RS08060, CN56_RS12700, CN56_RS12240, CN56_RS08975, CN56_RS12235, CN56_RS09080, CN56_RS06605, CN56_RS10380, CN56_RS08980